Organism: Shigella flexneri 5 str. 8401
Category: Metabolite Pathway / Metabolic
Propagated by homology from SMP0000906

## Summary
The synthesis of amino sugars and nucleotide sugars starts with the phosphorylation of N-Acetylmuramic acid (MurNac) through its transport from the periplasmic space to the cytoplasm. Once in the cytoplasm, MurNac and water undergo a reversible reaction through a N-acetylmuramic acid 6-phosphate etherase, producing a D-lactic acid and N-Acetyl-D-Glucosamine 6-phosphate. This latter compound can also be introduced into the cytoplasm through a phosphorylating PTS permase in the inner membrane that allows for the transport of N-Acetyl-D-glucosamine from the periplasmic space. N-Acetyl-D-Glucosamine 6-phosphate can also be obtained from chitin dependent reactions. Chitin is hydrated through a bifunctional chitinase to produce chitobiose. This in turn gets hydrated by a beta-hexosaminidase to produce N-acetyl-D-glucosamine. The latter undergoes an atp dependent phosphorylation leading to the production of N-Acetyl-D-Glucosamine 6-phosphate. N-Acetyl-D-Glucosamine 6-phosphate is then be deacetylated in order to produce Glucosamine 6-phosphate through a N-acetylglucosamine-6-phosphate deacetylase. This compound can either be isomerized or deaminated into Beta-D-fructofuranose 6-phosphate through a glucosamine-fructose-6-phosphate aminotransferase and a glucosamine-6-phosphate deaminase respectively. Glucosamine 6-phosphate undergoes a reversible reaction to glucosamine 1 phosphate through a phosphoglucosamine mutase. This compound is then acetylated through a bifunctional protein glmU to produce a N-Acetyl glucosamine 1-phosphate. N-Acetyl glucosamine 1-phosphate enters the nucleotide sugar synthesis by reacting with UTP and hydrogen ion through a bifunctional protein glmU releasing pyrophosphate and a Uridine diphosphate-N-acetylglucosamine.This compound can either be isomerized into a UDP-N-acetyl-D-mannosamine or undergo a reaction with phosphoenolpyruvic acid through UDP-N-acetylglucosamine 1-carboxyvinyltransferase releasing a phosphate and a UDP-N-Acetyl-alpha-D-glucosamine-enolpyruvate. UDP-N-acetyl-D-mannosamine undergoes a NAD dependent dehydrogenation through a UDP-N-acetyl-D-mannosamine dehydrogenase, releasing NADH, a hydrogen ion and a UDP-N-Acetyl-alpha-D-mannosaminuronate, This compound is then used in the production of enterobacterial common antigens. UDP-N-Acetyl-alpha-D-glucosamine-enolpyruvate is reduced through a NADPH dependent UDP-N-acetylenolpyruvoylglucosamine reductase, releasing a NADP and a UDP-N-acetyl-alpha-D-muramate. This compound is involved in the D-glutamine and D-glutamate metabolism.

Pathway: Amino Sugar and Nucleotide Sugar Metabolism II (SMP0431271)